model (SysBioChalmers/EnzymeConstrained_humanModels): Keratan sulfate biosynthesis
Organism: Homo sapiens
59 reactions and 15 genes.

1. HMR_7335, EC 2.4.99.6
   CMP-N-acetylneuraminate + l2fn2m2masn => CMP + H+ + keratan sulfate I biosynthesis, precursor 1  (Golgi apparatus)
   Genes: ST3GAL4 or ST3GAL3

2. HMR_7336
   keratan sulfate I biosynthesis, precursor 1 + UDP-N-acetylglucosamine => H+ + keratan sulfate I biosynthesis, precursor 2 + UDP  (Golgi apparatus)
   Genes: B3GNT2 or B4GAT1 or QTGAL or B3GNT4

3. HMR_7337
   keratan sulfate I biosynthesis, precursor 2 + UDP-galactose => H+ + keratan sulfate I biosynthesis, precursor 3 + UDP  (Golgi apparatus)
   Genes: B4GALT1 or B4GALT2 or B4GALT5 or B4GALT3

4. HMR_7338
   keratan sulfate I biosynthesis, precursor 3 + UDP-N-acetylglucosamine => H+ + keratan sulfate I biosynthesis, precursor 4 + UDP  (Golgi apparatus)
   Genes: B3GNT2 or B4GAT1 or QTGAL or B3GNT4

5. HMR_7339, EC 2.8.2.-
   keratan sulfate I biosynthesis, precursor 4 + PAPS => H+ + keratan sulfate I biosynthesis, precursor 5 + PAP  (Golgi apparatus)
   Genes: CHST2

6. HMR_7340
   keratan sulfate I biosynthesis, precursor 5 + UDP-galactose => H+ + keratan sulfate I biosynthesis, precursor 6 + UDP  (Golgi apparatus)
   Genes: B4GALT1 or B4GALT2 or B4GALT5 or B4GALT3

7. HMR_7341
   keratan sulfate I biosynthesis, precursor 6 + UDP-N-acetylglucosamine => H+ + keratan sulfate I biosynthesis, precursor 7 + UDP  (Golgi apparatus)
   Genes: B3GNT2 or B4GAT1 or QTGAL or B3GNT4

8. HMR_7342, EC 2.8.2.-
   keratan sulfate I biosynthesis, precursor 7 + PAPS => H+ + keratan sulfate I biosynthesis, precursor 8 + PAP  (Golgi apparatus)
   Genes: CHST2

9. HMR_7343
   keratan sulfate I biosynthesis, precursor 8 + UDP-galactose => H+ + keratan sulfate I biosynthesis, precursor 9 + UDP  (Golgi apparatus)
   Genes: B4GALT1 or B4GALT2 or B4GALT5 or B4GALT3

10. HMR_7344
   keratan sulfate I biosynthesis, precursor 9 + UDP-N-acetylglucosamine => H+ + keratan sulfate I biosynthesis, precursor 10 + UDP  (Golgi apparatus)
   Genes: B3GNT2 or B4GAT1 or QTGAL or B3GNT4

11. HMR_7345, EC 2.8.2.-
   keratan sulfate I biosynthesis, precursor 10 + PAPS => H+ + keratan sulfate I biosynthesis, precursor 11 + PAP  (Golgi apparatus)
   Genes: CHST2

12. HMR_7346
   keratan sulfate I biosynthesis, precursor 11 + UDP-galactose => H+ + keratan sulfate I biosynthesis, precursor 12 + UDP  (Golgi apparatus)
   Genes: B4GALT1 or B4GALT2 or B4GALT5 or B4GALT3

13. HMR_7347
   keratan sulfate I biosynthesis, precursor 12 + UDP-N-acetylglucosamine => H+ + keratan sulfate I biosynthesis, precursor 13 + UDP  (Golgi apparatus)
   Genes: B3GNT2 or B4GAT1 or QTGAL or B3GNT4

14. HMR_7348, EC 2.8.2.-
   keratan sulfate I biosynthesis, precursor 13 + PAPS => H+ + keratan sulfate I biosynthesis, precursor 14 + PAP  (Golgi apparatus)
   Genes: CHST2

15. HMR_7349
   keratan sulfate I biosynthesis, precursor 14 + UDP-galactose => H+ + keratan sulfate I biosynthesis, precursor 15 + UDP  (Golgi apparatus)
   Genes: B4GALT1 or B4GALT2 or B4GALT5 or B4GALT3

16. HMR_7350
   keratan sulfate I biosynthesis, precursor 15 + UDP-N-acetylglucosamine => H+ + keratan sulfate I biosynthesis, precursor 16 + UDP  (Golgi apparatus)
   Genes: B3GNT2 or B4GAT1 or QTGAL or B3GNT4

17. HMR_7351, EC 2.8.2.-
   keratan sulfate I biosynthesis, precursor 16 + PAPS => H+ + keratan sulfate I biosynthesis, precursor 17 + PAP  (Golgi apparatus)
   Genes: CHST2

18. HMR_7352
   keratan sulfate I biosynthesis, precursor 17 + UDP-galactose => H+ + keratan sulfate I biosynthesis, precursor 18 + UDP  (Golgi apparatus)
   Genes: B4GALT1 or B4GALT2 or B4GALT5 or B4GALT3

19. HMR_7353
   keratan sulfate I biosynthesis, precursor 18 + UDP-N-acetylglucosamine => H+ + keratan sulfate I biosynthesis, precursor 19 + UDP  (Golgi apparatus)
   Genes: B3GNT2 or B4GAT1 or QTGAL or B3GNT4

20. HMR_7354, EC 2.8.2.-
   keratan sulfate I biosynthesis, precursor 19 + PAPS => H+ + keratan sulfate I biosynthesis, precursor 20 + PAP  (Golgi apparatus)
   Genes: CHST2

21. HMR_7355
   keratan sulfate I biosynthesis, precursor 20 + UDP-galactose => H+ + keratan sulfate I biosynthesis, precursor 21 + UDP  (Golgi apparatus)
   Genes: B4GALT1 or B4GALT2 or B4GALT5 or B4GALT3

22. HMR_7356
   keratan sulfate I biosynthesis, precursor 21 + UDP-N-acetylglucosamine => H+ + keratan sulfate I biosynthesis, precursor 22 + UDP  (Golgi apparatus)
   Genes: B3GNT2 or B4GAT1 or QTGAL or B3GNT4

23. HMR_7357, EC 2.8.2.-
   keratan sulfate I biosynthesis, precursor 22 + PAPS => H+ + keratan sulfate I biosynthesis, precursor 23 + PAP  (Golgi apparatus)
   Genes: CHST2

24. HMR_7358
   keratan sulfate I biosynthesis, precursor 23 + UDP-galactose => H+ + keratan sulfate I biosynthesis, precursor 24 + UDP  (Golgi apparatus)
   Genes: B4GALT1 or B4GALT2 or B4GALT5 or B4GALT3

25. HMR_7359
   keratan sulfate I biosynthesis, precursor 24 + UDP-N-acetylglucosamine => H+ + keratan sulfate I biosynthesis, precursor 25 + UDP  (Golgi apparatus)
   Genes: B3GNT2 or B4GAT1 or QTGAL or B3GNT4

26. HMR_7360, EC 2.8.2.-
   keratan sulfate I biosynthesis, precursor 25 + PAPS => H+ + keratan sulfate I biosynthesis, precursor 26 + PAP  (Golgi apparatus)
   Genes: CHST2

27. HMR_7361
   keratan sulfate I biosynthesis, precursor 26 + UDP-galactose => H+ + keratan sulfate I biosynthesis, precursor 27 + UDP  (Golgi apparatus)
   Genes: B4GALT1 or B4GALT2 or B4GALT5 or B4GALT3

28. HMR_7362
   keratan sulfate I biosynthesis, precursor 27 + UDP-N-acetylglucosamine => H+ + keratan sulfate I biosynthesis, precursor 28 + UDP  (Golgi apparatus)
   Genes: B3GNT2 or B4GAT1 or QTGAL or B3GNT4

29. HMR_7363, EC 2.8.2.-
   keratan sulfate I biosynthesis, precursor 28 + PAPS => H+ + keratan sulfate I biosynthesis, precursor 29 + PAP  (Golgi apparatus)
   Genes: CHST2

30. HMR_7364
   keratan sulfate I biosynthesis, precursor 29 + UDP-galactose => H+ + keratan sulfate I biosynthesis, precursor 30 + UDP  (Golgi apparatus)
   Genes: B4GALT1 or B4GALT2 or B4GALT5 or B4GALT3

31. HMR_7365
   keratan sulfate I biosynthesis, precursor 30 + UDP-N-acetylglucosamine => H+ + keratan sulfate I biosynthesis, precursor 31 + UDP  (Golgi apparatus)
   Genes: B3GNT2 or B4GAT1 or QTGAL or B3GNT4

32. HMR_7366, EC 2.8.2.-
   keratan sulfate I biosynthesis, precursor 31 + PAPS => H+ + keratan sulfate I biosynthesis, precursor 32 + PAP  (Golgi apparatus)
   Genes: CHST2

33. HMR_7367
   keratan sulfate I biosynthesis, precursor 32 + UDP-galactose => H+ + keratan sulfate I biosynthesis, precursor 33 + UDP  (Golgi apparatus)
   Genes: B4GALT1 or B4GALT2 or B4GALT5 or B4GALT3

34. HMR_7368
   keratan sulfate I biosynthesis, precursor 33 + UDP-N-acetylglucosamine => H+ + keratan sulfate I biosynthesis, precursor 34 + UDP  (Golgi apparatus)
   Genes: B3GNT2 or B4GAT1 or QTGAL or B3GNT4

35. HMR_7369, EC 2.8.2.-
   keratan sulfate I biosynthesis, precursor 34 + PAPS => H+ + keratan sulfate I biosynthesis, precursor 35 + PAP  (Golgi apparatus)
   Genes: CHST2

36. HMR_7370
   keratan sulfate I biosynthesis, precursor 35 + UDP-galactose => H+ + keratan sulfate I biosynthesis, precursor 36 + UDP  (Golgi apparatus)
   Genes: B4GALT1 or B4GALT2 or B4GALT5 or B4GALT3

37. HMR_7371, EC 2.8.2.17, 2.8.2.21
   keratan sulfate I biosynthesis, precursor 36 + PAPS => H+ + keratan sulfate I + PAP  (Golgi apparatus)
   Genes: CHST3 or CHST7

38. HMR_7442, EC 2.4.99.4
   CMP-N-acetylneuraminate + core 2 => CMP + H+ + keratan sulfate II biosynthesis, precursor 1  (Golgi apparatus)
   Genes: ST3GAL1 or ST3GAL4 or ST3GAL2

39. HMR_7443
   keratan sulfate II biosynthesis, precursor 1 + UDP-galactose => H+ + keratan sulfate II biosynthesis, precursor 2 + UDP  (Golgi apparatus)
   Genes: B4GALT1 or B4GALT2 or B4GALT5 or B4GALT3

40. HMR_7444
   keratan sulfate II biosynthesis, precursor 2 + UDP-N-acetylglucosamine => H+ + keratan sulfate II biosynthesis, precursor 3 + UDP  (Golgi apparatus)
   Genes: B3GNT2 or B4GAT1 or QTGAL or B3GNT4

41. HMR_7445
   keratan sulfate II biosynthesis, precursor 3 + UDP-galactose => H+ + keratan sulfate II biosynthesis, precursor 4 + UDP  (Golgi apparatus)
   Genes: B4GALT1 or B4GALT2 or B4GALT5 or B4GALT3

42. HMR_7446
   keratan sulfate II biosynthesis, precursor 4 + UDP-N-acetylglucosamine => H+ + keratan sulfate II biosynthesis, precursor 5 + UDP  (Golgi apparatus)
   Genes: B3GNT2 or B4GAT1 or QTGAL or B3GNT4

43. HMR_7447, EC 2.8.2.-
   keratan sulfate II biosynthesis, precursor 5 + PAPS => H+ + keratan sulfate II biosynthesis, precursor 6 + PAP  (Golgi apparatus)
   Genes: CHST2

44. HMR_7448
   keratan sulfate II biosynthesis, precursor 6 + UDP-galactose => H+ + keratan sulfate II biosynthesis, precursor 7 + UDP  (Golgi apparatus)
   Genes: B4GALT1 or B4GALT2 or B4GALT5 or B4GALT3

45. HMR_7449
   keratan sulfate II biosynthesis, precursor 7 + UDP-N-acetylglucosamine => H+ + keratan sulfate II biosynthesis, precursor 8 + UDP  (Golgi apparatus)
   Genes: B3GNT2 or B4GAT1 or QTGAL or B3GNT4

46. HMR_7450, EC 2.8.2.-
   keratan sulfate II biosynthesis, precursor 8 + PAPS => H+ + keratan sulfate II biosynthesis, precursor 9 + PAP  (Golgi apparatus)
   Genes: CHST2

47. HMR_7451
   keratan sulfate II biosynthesis, precursor 9 + UDP-galactose => H+ + keratan sulfate II biosynthesis, precursor 10 + UDP  (Golgi apparatus)
   Genes: B4GALT1 or B4GALT2 or B4GALT5 or B4GALT3

48. HMR_7452, EC 2.8.2.17, 2.8.2.21
   keratan sulfate II biosynthesis, precursor 10 + PAPS => H+ + keratan sulfate II (core 2-linked) + PAP  (Golgi apparatus)
   Genes: CHST3 or CHST7

49. HMR_7471
   core 4 + 2 UDP-galactose => 2 H+ + keratan sulfate II (core 4-linked), biosynthesis, precursor 1 + 2 UDP  (Golgi apparatus)
   Genes: B4GALT1 or B4GALT2 or B4GALT5 or B4GALT3

50. HMR_7472, EC 2.4.99.4
   CMP-N-acetylneuraminate + keratan sulfate II (core 4-linked), biosynthesis, precursor 1 => CMP + H+ + keratan sulfate II (core 4-linked), biosynthesis, precursor 2  (Golgi apparatus)
   Genes: ST3GAL1 or ST3GAL4 or ST3GAL2

51. HMR_7473
   keratan sulfate II (core 4-linked), biosynthesis, precursor 2 + UDP-N-acetylglucosamine => H+ + keratan sulfate II (core 4-linked), biosynthesis, precursor 3 + UDP  (Golgi apparatus)
   Genes: B3GNT2 or B4GAT1 or QTGAL or B3GNT4

52. HMR_7474
   keratan sulfate II (core 4-linked), biosynthesis, precursor 3 + UDP-galactose => H+ + keratan sulfate II (core 4-linked), biosynthesis, precursor 4 + UDP  (Golgi apparatus)
   Genes: B4GALT1 or B4GALT2 or B4GALT5 or B4GALT3

53. HMR_7475
   keratan sulfate II (core 4-linked), biosynthesis, precursor 4 + UDP-N-acetylglucosamine => H+ + keratan sulfate II (core 4-linked), biosynthesis, precursor 5 + UDP  (Golgi apparatus)
   Genes: B3GNT2 or B4GAT1 or QTGAL or B3GNT4

54. HMR_7476, EC 2.8.2.-
   keratan sulfate II (core 4-linked), biosynthesis, precursor 5 + PAPS => H+ + keratan sulfate II (core 4-linked), biosynthesis, precursor 6 + PAP  (Golgi apparatus)
   Genes: CHST2

55. HMR_7477
   keratan sulfate II (core 4-linked), biosynthesis, precursor 6 + UDP-galactose => H+ + keratan sulfate II (core 4-linked), biosynthesis, precursor 7 + UDP  (Golgi apparatus)
   Genes: B4GALT1 or B4GALT2 or B4GALT5 or B4GALT3

56. HMR_7478
   keratan sulfate II (core 4-linked), biosynthesis, precursor 7 + UDP-N-acetylglucosamine => H+ + keratan sulfate II (core 4-linked), biosynthesis, precursor 8 + UDP  (Golgi apparatus)
   Genes: B3GNT2 or B4GAT1 or QTGAL or B3GNT4

57. HMR_7479, EC 2.8.2.-
   keratan sulfate II (core 4-linked), biosynthesis, precursor 8 + PAPS => H+ + keratan sulfate II (core 4-linked), biosynthesis, precursor 9 + PAP  (Golgi apparatus)
   Genes: CHST2

58. HMR_7480
   keratan sulfate II (core 4-linked), biosynthesis, precursor 9 + UDP-galactose => H+ + keratan sulfate II (core 4-linked), biosynthesis, precursor 10 + UDP  (Golgi apparatus)
   Genes: B4GALT1 or B4GALT2 or B4GALT5 or B4GALT3

59. HMR_7481, EC 2.8.2.17, 2.8.2.21
   keratan sulfate II (core 4-linked), biosynthesis, precursor 10 + PAPS => H+ + keratan sulfate II (core 4-linked) + PAP  (Golgi apparatus)
   Genes: CHST3 or CHST7

Genes: ST3GAL4, ST3GAL3, B3GNT2, B4GAT1, QTGAL, B3GNT4, B4GALT1, B4GALT2, B4GALT5, B4GALT3, CHST2, CHST3, CHST7, ST3GAL1, ST3GAL2